AGORA2 Helicobacter pylori UM066: Terpenoid backbone biosynthesis
Organism: Helicobacter pylori UM066
14 reactions and 11 genes.
Reactions are grouped by the subsystem they have in other AGORA2 strains.

- Glyceraldehyde 3-phosphate + H+ + Pyruvate → CO2 + 1-deoxy-D-xylulose 5-phosphate in the cytoplasm. 1-deoxy-D-xylulose 5-phosphate synthase (EC 4.1.3.37), encoded by N201_RS10040 or WP_015643060.1.
- 1-deoxy-D-xylulose 5-phosphate + H+ + NADPH ⇌ 2-C-methyl-D-erythritol 4-phosphate + NADP+ in the cytoplasm. 1-deoxy-D-xylulose reductoisomerase, reversible (EC 1.1.1.267), encoded by N201_RS09380 or WP_015643170.1.
- 2-C-methyl-D-erythritol 4-phosphate + CTP + H+ → 4-(cytidine 5-diphospho)-2-C-methyl-D-erythritol + Diphosphate in the cytoplasm. 2-C-methyl-D-erythritol 4-phosphate cytidylyltransferase (EC 2.7.7.60), encoded by N201_RS10415.
- 4-(cytidine 5-diphospho)-2-C-methyl-D-erythritol + ATP → 2-phospho-4-(cytidine 5-diphospho)-2-C-methyl-D-erythritol + ADP + H+ in the cytoplasm. 4-(cytidine 5-diphospho)-2-C-methyl-D-erythritol kinase (EC 2.7.1.148), encoded by N201_RS11860.
- 2-phospho-4-(cytidine 5-diphospho)-2-C-methyl-D-erythritol → 2-C-methyl-D-erythritol 2,4-cyclodiphosphate + CMP in the cytoplasm. 2-C-methyl-D-erythritol 2,4-cyclodiphosphate synthase (EC 4.6.1.12), encoded by N201_RS10415.
- 2-C-methyl-D-erythritol 2,4-cyclodiphosphate + NADH → 1-hydroxy-2-methyl-2-(E)-butenyl 4-diphosphate + H2O + NAD+ in the cytoplasm. 2C-methyl-D-erythritol 2,4 cyclodiphosphate dehydratase (EC 1.17.7.1), encoded by N201_RS14380.
- 1-hydroxy-2-methyl-2-(E)-butenyl 4-diphosphate + H+ + NADH → Dimethylallyl diphosphate + H2O + NAD+ in the cytoplasm. 1-hydroxy-2-methyl-2-(E)-butenyl 4-diphosphate reductase (dmpp) (EC 1.17.1.2), encoded by N201_RS12630 or WP_000403561.1.
- 1-hydroxy-2-methyl-2-(E)-butenyl 4-diphosphate + H+ + NADPH ⇌ Dimethylallyl diphosphate + H2O + NADP+ in the cytoplasm. 4-hydroxy-3-methylbut-2-enyl diphosphate reductase (NADP), reversible (EC 1.17.1.2), encoded by WP_000403561.1 or N201_RS12630.
- Dimethylallyl diphosphate + Leachianone G ⇌ Diphosphate + Sophoraflavanone G in the cytoplasm. dimethylallyl-diphosphate:leachianone-G 2-dimethylallyltransferase, encoded by N201_RS13835 or WP_031250079.1.
- 1-hydroxy-2-methyl-2-(E)-butenyl 4-diphosphate + H+ + NADH → H2O + Isopentenyl diphosphate + NAD+ in the cytoplasm. 1-hydroxy-2-methyl-2-(E)-butenyl 4-diphosphate reductase (ipdp) (EC 1.17.1.2), encoded by N201_RS12630 or WP_000403561.1.
- all-trans-Heptaprenyl diphosphate + Isopentenyl diphosphate → all-trans-Octaprenyl diphosphate + Diphosphate in the cytoplasm. all-trans-Heptaprenyltransferase (EC 2.5.1.90), no gene assigned.
- all-trans-Hexaprenyl diphosphate + Isopentenyl diphosphate → all-trans-Heptaprenyl diphosphate + Diphosphate in the cytoplasm. trans-hexaprenyltranstransferase (EC 2.5.1.30), no gene assigned.
- Farnesyl diphosphate + 3 Isopentenyl diphosphate → all-trans-Hexaprenyl diphosphate + 3 Diphosphate in the cytoplasm. Hexaprenyl-pyrophosphate-synthase (EC 2.5.1.83), no gene assigned.
- 1-hydroxy-2-methyl-2-(E)-butenyl 4-diphosphate + H+ + NADPH → H2O + Isopentenyl diphosphate + NADP+ in the cytoplasm. isopentenyl-diphosphateNAD(P)+ oxidoreductase (EC 1.17.1.2), encoded by N201_RS12630 or WP_000403561.1.

Genes: N201_RS11860, N201_RS12630, WP_000403561.1, N201_RS09380, WP_015643170.1, N201_RS10040, WP_015643060.1, N201_RS13835, WP_031250079.1, N201_RS14380, N201_RS10415